EMBL GEMs Serratia marcescens subsp marcescens Db11: Cell Envelope Biosynthesis
Organism: Serratia marcescens subsp marcescens Db11
122 reactions and 69 genes.
The model file names no subsystems; reactions are grouped by the subsystem or pathway that their identifiers have in BiGG, VMH, KEGG or MetaCyc, so a group may be only a fragment of its pathway.

1. 3-oxoacyl-[acyl-carrier-protein] reductase (n-C4:0), EC 1.1.1.100
   Acetoacetyl-ACP + H+ + NADPH ⇌ (3R)-3-Hydroxyacyl-[acyl-carrier protein] + NADP+  (cytosol)
   Genes: WP_016928193.1 or WP_025301942.1 or WP_025303025.1 or WP_025303991.1 or WP_025304143.1

2. 3-hydroxyacyl-[acyl-carrier-protein] dehydratase (n-C4:0), EC 4.2.1.58
   (3R)-3-Hydroxyacyl-[acyl-carrier protein] → But-2-enoyl-[acyl-carrier protein] + H2O  (cytosol)
   Genes: fabA or WP_025302804.1

3. Enoyl-[acyl-carrier-protein] reductase (NADH) (n-C4:0), EC 2.3.1.-
   But-2-enoyl-[acyl-carrier protein] + H+ + NADH → Butyryl-ACP (n-C4:0ACP) + NAD+  (cytosol)
   Genes: WP_025303480.1

4. 3-oxoacyl-[acyl-carrier-protein] synthase (n-C6:0), EC 2.3.1.86
   Butyryl-ACP (n-C4:0ACP) + H+ + Malonyl-[acyl-carrier protein] → 3-Oxohexanoyl-[acyl-carrier protein] + Acyl carrier protein + CO2  (cytosol)
   Genes: WP_016926857.1 or WP_025302307.1 or WP_025302412.1 or WP_025303198.1 or WP_025304399.1 or WP_025304400.1

5. 3-oxoacyl-[acyl-carrier-protein] reductase (n-C6:0), EC 2.3.1.86
   3-Oxohexanoyl-[acyl-carrier protein] + H+ + NADPH ⇌ (R)-3-Hydroxyhexanoyl-[acyl-carrier protein] + NADP+  (cytosol)
   Genes: WP_016928193.1 or WP_025301942.1 or WP_025303025.1 or WP_025303991.1 or WP_025304143.1

6. 3-hydroxyacyl-[acyl-carrier-protein] dehydratase (n-C6:0), EC 4.2.1.59
   (R)-3-Hydroxyhexanoyl-[acyl-carrier protein] → H2O + Trans-Hex-2-enoyl-[acyl-carrier protein]  (cytosol)
   Genes: fabA or WP_025302804.1

7. Enoyl-[acyl-carrier-protein] reductase (NADH) (n-C6:0), EC 2.3.1.-
   H+ + NADH + Trans-Hex-2-enoyl-[acyl-carrier protein] → Hexanoyl-ACP (n-C6:0ACP) + NAD+  (cytosol)
   Genes: WP_025303480.1

8. 3-oxoacyl-[acyl-carrier-protein] synthase (n-C8:0), EC 2.3.1.86
   H+ + Hexanoyl-ACP (n-C6:0ACP) + Malonyl-[acyl-carrier protein] → 3-Oxooctanoyl-[acyl-carrier protein] + Acyl carrier protein + CO2  (cytosol)
   Genes: WP_016926857.1 or WP_025302307.1 or WP_025302412.1 or WP_025303198.1 or WP_025304399.1 or WP_025304400.1

9. 3-oxoacyl-[acyl-carrier-protein] reductase (n-C8:0), EC 2.3.1.86
   3-Oxooctanoyl-[acyl-carrier protein] + H+ + NADPH ⇌ (R)-3-Hydroxyoctanoyl-[acyl-carrier protein] + NADP+  (cytosol)
   Genes: WP_016928193.1 or WP_025301942.1 or WP_025303025.1 or WP_025303991.1 or WP_025304143.1

10. 3-hydroxyacyl-[acyl-carrier-protein] dehydratase (n-C8:0), EC 4.2.1.59
   (R)-3-Hydroxyoctanoyl-[acyl-carrier protein] → H2O + Trans-Oct-2-enoyl-[acyl-carrier protein]  (cytosol)
   Genes: fabA or WP_025302804.1

11. Enoyl-[acyl-carrier-protein] reductase (NADH) (n-C8:0), EC 2.3.1.-
   H+ + NADH + Trans-Oct-2-enoyl-[acyl-carrier protein] → NAD+ + Octanoyl-ACP (n-C8:0ACP)  (cytosol)
   Genes: WP_025303480.1

12. 3-oxoacyl-[acyl-carrier-protein] synthase (n-C10:0), EC 2.3.1.86
   H+ + Malonyl-[acyl-carrier protein] + Octanoyl-ACP (n-C8:0ACP) → 3-Oxodecanoyl-[acyl-carrier protein] + Acyl carrier protein + CO2  (cytosol)
   Genes: WP_016926857.1 or WP_025302307.1 or WP_025302412.1 or WP_025303198.1 or WP_025304399.1 or WP_025304400.1

13. 3-oxoacyl-[acyl-carrier-protein] reductase (n-C10:0), EC 2.3.1.86
   3-Oxodecanoyl-[acyl-carrier protein] + H+ + NADPH ⇌ (R)-3-Hydroxydecanoyl-[acyl-carrier protein] + NADP+  (cytosol)
   Genes: WP_016928193.1 or WP_025301942.1 or WP_025303025.1 or WP_025303991.1 or WP_025304143.1

14. 3-hydroxyacyl-[acyl-carrier-protein] dehydratase (n-C10:0), EC 4.2.1.59
   (R)-3-Hydroxydecanoyl-[acyl-carrier protein] → H2O + Trans-Dec-2-enoyl-[acyl-carrier protein]  (cytosol)
   Genes: fabA or WP_025302804.1

15. Enoyl-[acyl-carrier-protein] reductase (NADH) (n-C10:0), EC 2.3.1.-
   H+ + NADH + Trans-Dec-2-enoyl-[acyl-carrier protein] → Decanoyl-ACP (n-C10:0ACP) + NAD+  (cytosol)
   Genes: WP_025303480.1

16. 3-oxoacyl-[acyl-carrier-protein] synthase (n-C12:0), EC 2.3.1.86
   Decanoyl-ACP (n-C10:0ACP) + H+ + Malonyl-[acyl-carrier protein] → 3-Oxododecanoyl-[acyl-carrier protein] + Acyl carrier protein + CO2  (cytosol)
   Genes: WP_016926857.1 or WP_025302307.1 or WP_025302412.1 or WP_025303198.1 or WP_025304399.1 or WP_025304400.1

17. 3-oxoacyl-[acyl-carrier-protein] reductase (n-C12:0), EC 2.3.1.86
   3-Oxododecanoyl-[acyl-carrier protein] + H+ + NADPH ⇌ (R)-3-Hydroxydodecanoyl-[acyl-carrier protein] + NADP+  (cytosol)
   Genes: WP_016928193.1 or WP_025301942.1 or WP_025303025.1 or WP_025303991.1 or WP_025304143.1

18. 3-hydroxyacyl-[acyl-carrier-protein] dehydratase (n-C12:0), EC 4.2.1.59
   (R)-3-Hydroxydodecanoyl-[acyl-carrier protein] → H2O + Trans-Dodec-2-enoyl-[acyl-carrier protein]  (cytosol)
   Genes: fabA or WP_025302804.1

19. Enoyl-[acyl-carrier-protein] reductase (NADH) (n-C12:0), EC 2.3.1.-
   H+ + NADH + Trans-Dodec-2-enoyl-[acyl-carrier protein] → Dodecanoyl-ACP (n-C12:0ACP) + NAD+  (cytosol)
   Genes: WP_025303480.1

20. 3-oxoacyl-[acyl-carrier-protein] synthase (n-C14:0), EC 2.3.1.86
   Dodecanoyl-ACP (n-C12:0ACP) + H+ + Malonyl-[acyl-carrier protein] → 3-Oxotetradecanoyl-[acyl-carrier protein] + Acyl carrier protein + CO2  (cytosol)
   Genes: WP_016926857.1 or WP_025302307.1 or WP_025302412.1 or WP_025303198.1 or WP_025304399.1 or WP_025304400.1

21. 3-oxoacyl-[acyl-carrier-protein] reductase (n-C14:0), EC 2.3.1.86
   3-Oxotetradecanoyl-[acyl-carrier protein] + H+ + NADPH ⇌ (R)-3-Hydroxytetradecanoyl-[acyl-carrier protein] + NADP+  (cytosol)
   Genes: WP_016928193.1 or WP_025301942.1 or WP_025303025.1 or WP_025303991.1 or WP_025304143.1

22. 3-hydroxyacyl-[acyl-carrier-protein] dehydratase (n-C14:0), EC 4.2.1.59
   (R)-3-Hydroxytetradecanoyl-[acyl-carrier protein] → H2O + Trans-Tetradec-2-enoyl-[acyl-carrier protein]  (cytosol)
   Genes: fabA or WP_025302804.1

23. Enoyl-[acyl-carrier-protein] reductase (NADH) (n-C14:0), EC 2.3.1.-
   H+ + NADH + Trans-Tetradec-2-enoyl-[acyl-carrier protein] → Myristoyl-ACP (n-C14:0ACP) + NAD+  (cytosol)
   Genes: WP_025303480.1

24. 3-oxoacyl-[acyl-carrier-protein] synthase (n-C16:0), EC 2.3.1.86
   H+ + Malonyl-[acyl-carrier protein] + Myristoyl-ACP (n-C14:0ACP) → 3-Oxohexadecanoyl-[acyl-carrier protein] + Acyl carrier protein + CO2  (cytosol)
   Genes: WP_016926857.1 or WP_025302307.1 or WP_025302412.1 or WP_025303198.1 or WP_025304399.1 or WP_025304400.1

25. 3-oxoacyl-[acyl-carrier-protein] reductase (n-C16:0), EC 2.3.1.86
   3-Oxohexadecanoyl-[acyl-carrier protein] + H+ + NADPH ⇌ R-3-hydroxypalmitoyl-[acyl-carrier protein] + NADP+  (cytosol)
   Genes: WP_016928193.1 or WP_025301942.1 or WP_025303025.1 or WP_025303991.1 or WP_025304143.1

26. 3-hydroxyacyl-[acyl-carrier-protein] dehydratase (n-C16:0), EC 4.2.1.59
   R-3-hydroxypalmitoyl-[acyl-carrier protein] → H2O + Trans-Hexadec-2-enoyl-[acyl-carrier protein]  (cytosol)
   Genes: fabA or WP_025302804.1

27. Enoyl-[acyl-carrier-protein] reductase (NADH) (n-C16:0), EC 1.3.1.9
   H+ + NADH + Trans-Hexadec-2-enoyl-[acyl-carrier protein] → NAD+ + Palmitoyl-ACP (n-C16:0ACP)  (cytosol)
   Genes: WP_025303480.1

28. 3-oxoacyl-[acyl-carrier-protein] synthase (n-C18:0), EC 2.3.1.41
   H+ + Malonyl-[acyl-carrier protein] + Palmitoyl-ACP (n-C16:0ACP) → 3-Oxooctadecanoyl-[acyl-carrier protein] + Acyl carrier protein + CO2  (cytosol)
   Genes: WP_016926857.1 or WP_025302307.1 or WP_025302412.1 or WP_025303198.1 or WP_025304399.1 or WP_025304400.1

29. 3-oxoacyl-[acyl-carrier-protein] reductase (n-C18:0), EC 1.1.1.100
   3-Oxooctadecanoyl-[acyl-carrier protein] + H+ + NADPH ⇌ (R)-3-Hydroxyoctadecanoyl-[acyl-carrier protein] + NADP+  (cytosol)
   Genes: WP_016928193.1 or WP_025301942.1 or WP_025303025.1 or WP_025303991.1 or WP_025304143.1

30. 3-hydroxyacyl-[acyl-carrier-protein] dehydratase (n-C18:0), EC 4.2.1.61
   (R)-3-Hydroxyoctadecanoyl-[acyl-carrier protein] → H2O + Trans-octadec-2-enoyl-[acyl-carrier protein]  (cytosol)
   Genes: fabA or WP_025302804.1

31. Enoyl-[acyl-carrier-protein] reductase (NADH) (n-C18:0), EC 1.3.1.9
   H+ + NADH + Trans-octadec-2-enoyl-[acyl-carrier protein] → NAD+ + Octadecanoyl-ACP (n-C18:0ACP)  (cytosol)
   Genes: WP_025303480.1

32. Acyl-[acyl-carrier-protein] synthetase (n-C14:0), EC 6.2.1.20
   Acyl carrier protein + ATP + Tetradecanoate (n-C14:0) → AMP + Myristoyl-ACP (n-C14:0ACP) + Diphosphate  (cytosol)
   Genes: acpP and WP_025304071.1

33. Fatty-acyl-ACP hydrolase, EC 3.1.2.14
   H2O + Myristoyl-ACP (n-C14:0ACP) → Acyl carrier protein + H+ + Tetradecanoate (n-C14:0)  (cytosol)
   Genes: WP_025301748.1

34. Acyl-[acyl-carrier-protein] synthetase  (n-C14:1), EC 6.2.1.20
   Acyl carrier protein + ATP + Tetradecenoate (n-C14:1) → AMP + Diphosphate + Cis-tetradec-7-enoyl-[acyl-carrier protein] (n-C14:1)  (cytosol)
   Genes: acpP and WP_025304071.1

35. 3-oxoacyl-[acyl-carrier-protein] synthase (n-C16:1), EC 2.3.1.41
   H+ + Malonyl-[acyl-carrier protein] + Cis-tetradec-7-enoyl-[acyl-carrier protein] (n-C14:1) → 3-oxo-cis-palm-9-eoyl-[acyl-carrier protein] + Acyl carrier protein + CO2  (cytosol)
   Genes: WP_016926857.1 or WP_025302307.1 or WP_025303198.1 or WP_025304399.1 or WP_025304400.1

36. 3-oxoacyl-[acyl-carrier-protein] reductase (n-C16:1), EC 1.1.1.100
   3-oxo-cis-palm-9-eoyl-[acyl-carrier protein] + H+ + NADPH → (R)-3-hydroxy-cis-palm-9-eoyl-[acyl-carrier protein] + NADP+  (cytosol)
   Genes: WP_016928193.1 or WP_025301942.1 or WP_025303025.1 or WP_025303991.1 or WP_025304143.1

37. 3-hydroxyacyl-[acyl-carrier-protein] dehydratase (n-C16:1), EC 4.2.1.61
   (R)-3-hydroxy-cis-palm-9-eoyl-[acyl-carrier protein] → H2O + Trans-3-cis-9-palmitoleoyl-[acyl-carrier protein]  (cytosol)
   Genes: fabA or WP_025302804.1

38. Enoyl-[acyl-carrier-protein] reductase (NADH) (n-C16:1), EC 1.3.1.9
   H+ + NADH + Trans-3-cis-9-palmitoleoyl-[acyl-carrier protein] → Cis-hexadec-9-enoyl-[acyl-carrier protein] (n-C16:1) + NAD+  (cytosol)
   Genes: WP_025303480.1

39. 3-oxoacyl-[acyl-carrier-protein] synthase (n-C18:1), EC 2.3.1.179
   H+ + Cis-hexadec-9-enoyl-[acyl-carrier protein] (n-C16:1) + Malonyl-[acyl-carrier protein] → 3-oxo-cis-vacc-11-enoyl-[acyl-carrier protein] + Acyl carrier protein + CO2  (cytosol)
   Genes: WP_025302307.1 or WP_025302412.1 or WP_025303198.1 or WP_025304399.1 or WP_025304400.1

40. 3-oxoacyl-[acyl-carrier-protein] reductase (n-C18:1), EC 1.1.1.100
   3-oxo-cis-vacc-11-enoyl-[acyl-carrier protein] + H+ + NADPH → (R)-3-hydroxy-cis-vacc-11-enoyl-[acyl-carrier protein] + NADP+  (cytosol)
   Genes: WP_016928193.1 or WP_025301942.1 or WP_025303025.1 or WP_025303991.1 or WP_025304143.1

41. 3-hydroxyacyl-[acyl-carrier-protein] dehydratase (n-C18:1), EC 4.2.1.61
   (R)-3-hydroxy-cis-vacc-11-enoyl-[acyl-carrier protein] → H2O + Trans-3-cis-11-vacceoyl-[acyl-carrier protein]  (cytosol)
   Genes: fabA or WP_025302804.1

42. Enoyl-[acyl-carrier-protein] reductase (NADH) (n-C18:1), EC 1.3.1.9
   H+ + NADH + Trans-3-cis-11-vacceoyl-[acyl-carrier protein] → NAD+ + Cis-octadec-11-enoyl-[acyl-carrier protein] (n-C18:1)  (cytosol)
   Genes: WP_025303480.1

43. Acyl-[acyl-carrier-protein] synthetase  (n-C16:0), EC 6.2.1.20
   Acyl carrier protein + ATP + Hexadecanoate (n-C16:0) → AMP + Palmitoyl-ACP (n-C16:0ACP) + Diphosphate  (cytosol)
   Genes: acpP and WP_025304071.1

44. Fatty-acyl-ACP hydrolase, EC 3.1.2.14
   H2O + Palmitoyl-ACP (n-C16:0ACP) → Acyl carrier protein + H+ + Hexadecanoate (n-C16:0)  (cytosol)
   Genes: WP_025301748.1

45. Acyl-[acyl-carrier-protein] synthetase  (n-C16:1)
   Acyl carrier protein + ATP + Hexadecenoate (n-C16:1) → AMP + Cis-hexadec-9-enoyl-[acyl-carrier protein] (n-C16:1) + Diphosphate  (cytosol)
   Genes: acpP and WP_025304071.1

46. Fatty-acyl-ACP hydrolase, EC 3.1.2.14
   H2O + Cis-hexadec-9-enoyl-[acyl-carrier protein] (n-C16:1) → Acyl carrier protein + H+ + Hexadecenoate (n-C16:1)  (cytosol)
   Genes: WP_025301748.1

47. Acyl-[acyl-carrier-protein] synthetase  (n-C18:1)
   Acyl carrier protein + ATP + Octadecenoate (n-C18:1) → AMP + Cis-octadec-11-enoyl-[acyl-carrier protein] (n-C18:1) + Diphosphate  (cytosol)
   Genes: acpP and WP_025304071.1

48. Acyl-[acyl-carrier-protein] synthetase  (n-C18:0), EC 6.2.1.20
   Acyl carrier protein + ATP + Octadecanoate (n-C18:0) → AMP + Octadecanoyl-ACP (n-C18:0ACP) + Diphosphate  (cytosol)
   Genes: acpP and WP_025304071.1

49. Acyl-[acyl-carrier-protein] synthetase  (n-C12:0), EC 6.2.1.
   Acyl carrier protein + ATP + Dodecanoate (n-C12:0) → AMP + Dodecanoyl-ACP (n-C12:0ACP) + Diphosphate  (cytosol)
   Genes: acpP and WP_025304071.1

50. Fatty-acyl-ACP hydrolase, EC 3.1.2.21
   Dodecanoyl-ACP (n-C12:0ACP) + H2O → Acyl carrier protein + Dodecanoate (n-C12:0) + H+  (cytosol)
   Genes: WP_025301748.1

51. Acyl-[acyl-carrier-protein] synthetase  (n-C10:0), EC 6.2.1.20
   Acyl carrier protein + ATP + Decanoate (n-C10:0) → AMP + Decanoyl-ACP (n-C10:0ACP) + Diphosphate  (cytosol)
   Genes: acpP and WP_025304071.1

52. Fatty-acyl-ACP hydrolase, EC 3.1.2.21
   Decanoyl-ACP (n-C10:0ACP) + H2O → Acyl carrier protein + Decanoate (n-C10:0) + H+  (cytosol)
   Genes: WP_025301748.1

53. Acyl-[acyl-carrier-protein] synthetase  (n-C8:0), EC 6.2.1.
   Acyl carrier protein + ATP + Octanoate (n-C8:0) → AMP + Octanoyl-ACP (n-C8:0ACP) + Diphosphate  (cytosol)
   Genes: acpP and WP_025304071.1

54. Fatty-acyl-ACP hydrolase, EC 3.1.2.21
   H2O + Octanoyl-ACP (n-C8:0ACP) → Acyl carrier protein + H+ + Octanoate (n-C8:0)  (cytosol)
   Genes: WP_025301748.1

55. Fatty-acyl-ACP hydrolase, EC 3.1.2.14
   H2O + Cis-tetradec-7-enoyl-[acyl-carrier protein] (n-C14:1) → Acyl carrier protein + H+ + Tetradecenoate (n-C14:1)  (cytosol)
   Genes: WP_025301748.1

56. Trans-2-decenoyl-ACP isomerase
   Trans-Dec-2-enoyl-[acyl-carrier protein] ⇌ Cis-dec-3-enoyl-[acyl-carrier protein] (n-C10:1)  (cytosol)
   Genes: fabA

57. 3-oxoacyl-[acyl-carrier-protein] synthase (n-C12:1), EC 2.3.1.41
   Cis-dec-3-enoyl-[acyl-carrier protein] (n-C10:1) + H+ + Malonyl-[acyl-carrier protein] → 3-oxo-cis-dodec-5-enoyl-[acyl-carrier protein] + Acyl carrier protein + CO2  (cytosol)
   Genes: WP_016926857.1 or WP_025302307.1 or WP_025303198.1 or WP_025304399.1 or WP_025304400.1

58. 3-oxoacyl-[acyl-carrier-protein] reductase (n-C12:1), EC 1.1.1.100
   3-oxo-cis-dodec-5-enoyl-[acyl-carrier protein] + H+ + NADPH → (R)-3-hydroxy-cis-dodec-5-enoyl-[acyl-carrier protein] + NADP+  (cytosol)
   Genes: WP_016928193.1 or WP_025301942.1 or WP_025303025.1 or WP_025303991.1 or WP_025304143.1

59. 3-hydroxyacyl-[acyl-carrier-protein] dehydratase (n-C12:1), EC 4.2.1.61
   (R)-3-hydroxy-cis-dodec-5-enoyl-[acyl-carrier protein] → H2O + Trans-3-cis-5-dodecenoyl-[acyl-carrier protein]  (cytosol)
   Genes: fabA or WP_025302804.1

60. Enoyl-[acyl-carrier-protein] reductase (NADH) (n-C12:1), EC 1.3.1.9
   H+ + NADH + Trans-3-cis-5-dodecenoyl-[acyl-carrier protein] → Cis-dodec-5-enoyl-[acyl-carrier protein] (n-C12:1) + NAD+  (cytosol)
   Genes: WP_025303480.1

61. 3-oxoacyl-[acyl-carrier-protein] synthase (n-C14:1), EC 2.3.1.41
   Cis-dodec-5-enoyl-[acyl-carrier protein] (n-C12:1) + H+ + Malonyl-[acyl-carrier protein] → 3-oxo-cis-myristol-7-eoyl-[acyl-carrier protein] + Acyl carrier protein + CO2  (cytosol)
   Genes: WP_016926857.1 or WP_025302307.1 or WP_025303198.1 or WP_025304399.1 or WP_025304400.1

62. 3-oxoacyl-[acyl-carrier-protein] reductase (n-C14:1), EC 1.1.1.100
   3-oxo-cis-myristol-7-eoyl-[acyl-carrier protein] + H+ + NADPH → (R)-3-hydroxy-cis-myristol-7-eoyl-[acyl-carrier protein] + NADP+  (cytosol)
   Genes: WP_016928193.1 or WP_025301942.1 or WP_025303025.1 or WP_025303991.1 or WP_025304143.1

63. 3-hydroxyacyl-[acyl-carrier-protein] dehydratase (n-C14:1), EC 4.2.1.61
   (R)-3-hydroxy-cis-myristol-7-eoyl-[acyl-carrier protein] → H2O + Trans-3-cis-7-myristoleoyl-[acyl-carrier protein]  (cytosol)
   Genes: fabA or WP_025302804.1

64. Enoyl-[acyl-carrier-protein] reductase (NADH) (n-C14:1), EC 1.3.1.9
   H+ + NADH + Trans-3-cis-7-myristoleoyl-[acyl-carrier protein] → NAD+ + Cis-tetradec-7-enoyl-[acyl-carrier protein] (n-C14:1)  (cytosol)
   Genes: WP_025303480.1

65. D-alanine-D-alanine ligase (reversible), EC 6.3.2.4
   2 D-Alanine + ATP ⇌ ADP + D-Alanyl-D-alanine + H+ + Phosphate  (cytosol)
   Genes: ddlA or WP_025301572.1

66. UDP-N-acetylmuramoyl-L-alanyl-D-glutamyl-meso-2,6-diaminopimeloyl-D-alanyl-D-alanine synthetase, EC 6.3.2.10
   D-Alanyl-D-alanine + ATP + UDP-N-acetylmuramoyl-L-alanyl-D-gamma-glutamyl-meso-2,6-diaminopimelate → ADP + H+ + Phosphate + UDP-N-acetylmuramoyl-L-alanyl-D-glutamyl-meso-2,6-diaminopimeloyl-D-alanyl-D-alanine  (cytosol)
   Genes: WP_025301568.1

67. Phospho-N-acetylmuramoyl-pentapeptide-transferase (meso-2,6-diaminopimelate), EC 2.7.8.13
   Undecaprenyl phosphate + UDP-N-acetylmuramoyl-L-alanyl-D-glutamyl-meso-2,6-diaminopimeloyl-D-alanyl-D-alanine → Undecaprenyl-diphospho-N-acetylmuramoyl-L-alanyl-D-glutamyl-meso-2,6-diaminopimeloyl-D-alanyl-D-alanine + UMP  (cytosol)
   Genes: mraY

68. UDP-N-acetylglucosamine-N-acetylmuramyl-(pentapeptide)pyrophosphoryl-undecaprenol N-acetylglucosamine transferase, EC 2.4.1.227
   UDP-N-acetyl-D-glucosamine + Undecaprenyl-diphospho-N-acetylmuramoyl-L-alanyl-D-glutamyl-meso-2,6-diaminopimeloyl-D-alanyl-D-alanine → H+ + Undecaprenyl-diphospho-N-acetylmuramoyl-(N-acetylglucosamine)-L-ala-D-glu-meso-2,6-diaminopimeloyl-D-ala-D-ala + UDP  (cytosol)
   Genes: WP_004932773.1

69. Ethanolamine ammonia-lyase, EC 4.3.1.7
   Ethanolamine → Acetaldehyde + Ammonium  (cytosol)
   Genes: WP_025303773.1 and WP_025303774.1

70. Fatty-acid-CoA ligase (decanoate transport via vectoral Co-A coupling)
   ATP [cytosol] + CoA [cytosol] + Decanoate (n-C10:0) [periplasm] + H+ [periplasm] → AMP [cytosol] + Decanoyl-CoA (n-C10:0CoA) [cytosol] + H+ [cytosol] + Diphosphate [cytosol]
   Genes: WP_025303115.1

71. Fatty-acid-CoA thioesterase (decanoate), EC 3.1.2.2
   Decanoyl-CoA (n-C10:0CoA) + H2O → CoA + Decanoate (n-C10:0) + H+  (cytosol)
   Genes: WP_016928847.1

72. Fatty-acid-CoA ligase (dodecanoate transport via vectoral Co-A coupling)
   ATP [cytosol] + CoA [cytosol] + Dodecanoate (n-C12:0) [periplasm] + H+ [periplasm] → AMP [cytosol] + Dodecanoyl-CoA (n-C12:0CoA) [cytosol] + H+ [cytosol] + Diphosphate [cytosol]
   Genes: WP_025303115.1

73. Fatty-acid-CoA thioesterase (dodecanoate), EC 3.1.2.2
   Dodecanoyl-CoA (n-C12:0CoA) + H2O → CoA + Dodecanoate (n-C12:0) + H+  (cytosol)
   Genes: WP_016928847.1

74. Fatty-acid-CoA ligase (tetradecanoate transport via vectoral Co-A coupling)
   ATP [cytosol] + CoA [cytosol] + H+ [periplasm] + Tetradecanoate (n-C14:0) [periplasm] → AMP [cytosol] + H+ [cytosol] + Diphosphate [cytosol] + Tetradecanoyl-CoA (n-C14:0CoA) [cytosol]
   Genes: WP_025303115.1

75. Fatty-acid-CoA thioesterase (tetradecanoate), EC 3.1.2.2
   H2O + Tetradecanoyl-CoA (n-C14:0CoA) → CoA + H+ + Tetradecanoate (n-C14:0)  (cytosol)
   Genes: yciA or WP_016928847.1

76. Fatty-acid-CoA ligase (tetradecenoate transport via vectoral Co-A coupling)
   ATP [cytosol] + CoA [cytosol] + H+ [periplasm] + Tetradecenoate (n-C14:1) [periplasm] → AMP [cytosol] + H+ [cytosol] + Diphosphate [cytosol] + Tetradecenoyl-CoA (n-C14:1CoA) [cytosol]
   Genes: WP_025303115.1

77. Fatty-acid-CoA thioesterase (tetradecenoate)
   H2O + Tetradecenoyl-CoA (n-C14:1CoA) → CoA + H+ + Tetradecenoate (n-C14:1)  (cytosol)
   Genes: WP_016928847.1

78. Fatty-acid-CoA ligase (hexadecanoate transport via vectoral Co-A coupling)
   ATP [cytosol] + CoA [cytosol] + H+ [periplasm] + Hexadecanoate (n-C16:0) [periplasm] → AMP [cytosol] + H+ [cytosol] + Palmitoyl-CoA (n-C16:0CoA) [cytosol] + Diphosphate [cytosol]
   Genes: WP_025303115.1

79. Fatty-acid-CoA thioesterase (hexadecanoate), EC 3.1.2.22
   H2O + Palmitoyl-CoA (n-C16:0CoA) → CoA + H+ + Hexadecanoate (n-C16:0)  (cytosol)
   Genes: yciA or WP_016928847.1

80. Fatty-acid-CoA ligase (hexadecenoate transport via vectoral Co-A coupling)
   ATP [cytosol] + CoA [cytosol] + H+ [periplasm] + Hexadecenoate (n-C16:1) [periplasm] → AMP [cytosol] + H+ [cytosol] + Hexadecenoyl-CoA (n-C16:1CoA) [cytosol] + Diphosphate [cytosol]
   Genes: WP_025303115.1

81. Fatty-acid-CoA thioesterase (hexadecenoate)
   H2O + Hexadecenoyl-CoA (n-C16:1CoA) → CoA + H+ + Hexadecenoate (n-C16:1)  (cytosol)
   Genes: yciA or WP_016928847.1

82. Fatty-acid-CoA ligase (octadecanoate transport via vectoral Co-A coupling)
   ATP [cytosol] + CoA [cytosol] + H+ [periplasm] + Octadecanoate (n-C18:0) [periplasm] → AMP [cytosol] + H+ [cytosol] + Diphosphate [cytosol] + Stearoyl-CoA (n-C18:0CoA) [cytosol]
   Genes: WP_025303115.1

83. Fatty-acid-CoA thioesterase (octadecanoate), EC 3.1.2.2
   H2O + Stearoyl-CoA (n-C18:0CoA) → CoA + H+ + Octadecanoate (n-C18:0)  (cytosol)
   Genes: WP_016928847.1

84. Fatty-acid-CoA ligase (octadecenoate transport via vectoral Co-A coupling)
   ATP [cytosol] + CoA [cytosol] + H+ [periplasm] + Octadecenoate (n-C18:1) [periplasm] → AMP [cytosol] + H+ [cytosol] + Octadecenoyl-CoA (n-C18:1CoA) [cytosol] + Diphosphate [cytosol]
   Genes: WP_025303115.1

85. Fatty-acid-CoA thioesterase (octadecenoate)
   H2O + Octadecenoyl-CoA (n-C18:1CoA) → CoA + H+ + Octadecenoate (n-C18:1)  (cytosol)
   Genes: WP_016928847.1

86. Fatty-acid-CoA ligase (hexanoate transport via vectoral Co-A coupling)
   ATP [cytosol] + CoA [cytosol] + H+ [periplasm] + Hexanoate (n-C6:0) [periplasm] → AMP [cytosol] + H+ [cytosol] + Hexanoyl-CoA (n-C6:0CoA) [cytosol] + Diphosphate [cytosol]
   Genes: WP_025303115.1

87. Fatty-acid-CoA thioesterase (hexanoate)
   H2O + Hexanoyl-CoA (n-C6:0CoA) → CoA + H+ + Hexanoate (n-C6:0)  (cytosol)
   Genes: WP_016928847.1

88. Fatty-acid-CoA ligase (octanoate transport via vectoral Co-A coupling)
   ATP [cytosol] + CoA [cytosol] + H+ [periplasm] + Octanoate (n-C8:0) [periplasm] → AMP [cytosol] + H+ [cytosol] + Octanoyl-CoA (n-C8:0CoA) [cytosol] + Diphosphate [cytosol]
   Genes: WP_025303115.1

89. Fatty-acid-CoA thioesterase (octanoate)
   H2O + Octanoyl-CoA (n-C8:0CoA) → CoA + H+ + Octanoate (n-C8:0)  (cytosol)
   Genes: WP_016928847.1

90. Glucosamine-1-phosphate N-acetyltransferase, EC 2.3.1.157
   Acetyl-CoA + D-Glucosamine 1-phosphate → N-Acetyl-D-glucosamine 1-phosphate + CoA + H+  (cytosol)
   Genes: WP_025301966.1 or WP_025304743.1

91. UDP-N-acetylglucosamine diphosphorylase, EC 2.7.7.23
   N-Acetyl-D-glucosamine 1-phosphate + H+ + UTP → Diphosphate + UDP-N-acetyl-D-glucosamine  (cytosol)
   Genes: WP_025301966.1 or WP_025304743.1

92. UDP-N-acetylglucosamine:undecaprenylphosphate N-acetylglucosamine -1-phosphate transferase
   UDP-N-acetyl-D-glucosamine + Undecaprenyl phosphate → UMP + Undecaprenyl diphospho N-acetyl-glucosamine  (cytosol)
   Genes: WP_025303212.1 or WP_038630057.1

93. UDP-N-acetyl-D-mannosaminuronic acid transferase, EC 2.4.1.180
   UDP-N-acetyl-D-mannosaminouronate + Undecaprenyl diphospho N-acetyl-glucosamine → H+ + UDP + Undecaprenyl-diphospho-N-acetylglucosamine-N-acetylmannosaminuronate  (cytosol)
   Genes: WP_025304866.1

94. DTDP-N-4-acetamido-4,6-dideoxy-D-galactose transferase, EC 2.4.1.325
   DTDP-4-acetamido-4,6-dideoxy-D-galactose + Undecaprenyl-diphospho-N-acetylglucosamine-N-acetylmannosaminuronate → DTDP + H+ + Undecaprenyl-diphospho N-acetylglucosamine-N-acetylmannosaminuronate-N-acetamido-4,6-dideoxy-D-galactose  (cytosol)
   Genes: WP_025304864.1 or WP_025304865.1 or WP_025305132.1

95. UDP-N-acetylglucosamine 2-epimerase, EC 5.1.3.14
   UDP-N-acetyl-D-glucosamine ⇌ UDP-N-acetyl-D-mannosamine  (cytosol)
   Genes: WP_025304857.1

96. UDP-N-acetyl-D-mannosamine oxidoreductase, EC 1.1.1.336
   H2O + 2 NAD+ + UDP-N-acetyl-D-mannosamine → 3 H+ + 2 NADH + UDP-N-acetyl-D-mannosaminouronate  (cytosol)
   Genes: WP_025304858.1

97. UDP-N-acetylglucosamine 1-carboxyvinyltransferase, EC 2.5.1.7
   Phosphoenolpyruvate + UDP-N-acetyl-D-glucosamine → Phosphate + UDP-N-acetyl-3-O-(1-carboxyvinyl)-D-glucosamine  (cytosol)
   Genes: murA

98. UDP-N-acetylenolpyruvoylglucosamine reductase, EC 1.3.1.98
   H+ + NADPH + UDP-N-acetyl-3-O-(1-carboxyvinyl)-D-glucosamine → NADP+ + UDP-N-acetylmuramate  (cytosol)
   Genes: WP_025304934.1

99. UDP-N-acetylmuramoyl-L-alanine synthetase, EC 6.3.2.8
   L-Alanine + ATP + UDP-N-acetylmuramate → ADP + H+ + Phosphate + UDP-N-acetylmuramoyl-L-alanine  (cytosol)
   Genes: WP_025301571.1

100. UDP-N-acetylmuramoyl-L-alanyl-D-glutamate synthetase, EC 6.3.2.9
   ATP + D-Glutamate + UDP-N-acetylmuramoyl-L-alanine → ADP + H+ + Phosphate + UDP-N-acetylmuramoyl-L-alanyl-D-glutamate  (cytosol)
   Genes: WP_025301569.1

101. UDP-N-acetylmuramoyl-L-alanyl-D-glutamyl-meso-2,6-diaminopimelate synthetase, EC 6.3.2.13
   Meso-2,6-Diaminoheptanedioate + ATP + UDP-N-acetylmuramoyl-L-alanyl-D-glutamate → ADP + H+ + Phosphate + UDP-N-acetylmuramoyl-L-alanyl-D-gamma-glutamyl-meso-2,6-diaminopimelate  (cytosol)
   Genes: WP_025301567.1

102. Glucose-1-phosphate thymidylyltransferase, EC 2.7.7.24
   DTTP + D-Glucose 1-phosphate + H+ → DTDPglucose + Diphosphate  (cytosol)
   Genes: WP_015377244.1 or WP_025304860.1 or WP_025305131.1

103. DTDPglucose 4,6-dehydratase, EC 4.2.1.46
   DTDPglucose → DTDP-4-dehydro-6-deoxy-D-glucose + H2O  (cytosol)
   Genes: WP_025302182.1 or WP_025303500.1 or WP_025305130.1 or WP_038630081.1

104. DTDP-4-amino-4,6-dideoxy-D-glucose transaminase, EC 2.6.1.59
   DTDP-4-dehydro-6-deoxy-D-glucose + L-Glutamate → 2-Oxoglutarate + DTDP-4-amino-4,6-dideoxy-D-galactose  (cytosol)
   Genes: WP_038630091.1

105. DTDP-4-amino-4,6-dideoxy-D-glucose acetyltransferase, EC 2.3.1.210
   Acetyl-CoA + DTDP-4-amino-4,6-dideoxy-D-galactose → CoA + DTDP-4-acetamido-4,6-dideoxy-D-galactose + H+  (cytosol)
   Genes: WP_025304861.1

106. DTDP-4-dehydrorhamnose 3,5-epimerase, EC 5.1.3.13
   DTDP-4-dehydro-6-deoxy-D-glucose → DTDP-4-dehydro-6-deoxy-L-mannose  (cytosol)

107. DTDP-4-dehydrorhamnose reductase, EC 1.1.1.133
   DTDP-4-dehydro-6-deoxy-L-mannose + H+ + NADPH → DTDP-L-rhamnose + NADP+  (cytosol)

108. UTP-glucose-1-phosphate uridylyltransferase (irreversible), EC 2.7.7.9
   D-Glucose 1-phosphate + H+ + UTP → Diphosphate + UDPglucose  (cytosol)
   Genes: WP_025303079.1 or (WP_025302163.1 and WP_025302164.1)

109. UDPglucose 6-dehydrogenase, EC 1.1.1.22
   H2O + 2 NAD+ + UDPglucose → 3 H+ + 2 NADH + UDP-D-glucuronate  (cytosol)
   Genes: WP_025303078.1

110. Glutamine-fructose-6-phosphate transaminase, EC 2.6.1.16
   D-Fructose 6-phosphate + L-Glutamine → D-Glucosamine 6-phosphate + L-Glutamate  (cytosol)
   Genes: WP_025304744.1

111. Phosphoglucosamine mutase, EC 5.4.2.10
   D-Glucosamine 1-phosphate ⇌ D-Glucosamine 6-phosphate  (cytosol)
   Genes: WP_025305053.1

112. Glutamate racemase, EC 5.1.1.3
   D-Glutamate ⇌ L-Glutamate  (cytosol)
   Genes: WP_025304647.1

113. Myo-inositol 1-phosphatase, EC 3.1.3.25
   H2O + 1D-myo-Inositol 1-phosphate → Myo-Inositol + Phosphate  (cytosol)
   Genes: WP_025302913.1 or WP_025303917.1

114. Phospholipase A (phosphatidylglycerol)
   H2O + 0.02 Phosphatidylglycerol (Ecoli) → H+ + 0.36 Hexadecanoate (n-C16:0) + 0.07 Hexadecenoate (n-C16:1) + 0.5 Octadecenoate (n-C18:1) + 0.02 Tetradecanoate (n-C14:0) + 0.05 Tetradecenoate (n-C14:1) + 0.02 Acyl-glycerophosphoglycerol (E.coli)  (cytosol)
   Genes: WP_025304877.1

115. Lysophospholipase L (acyl-glycerophosphoglycerol)
   H2O + 0.02 Acyl-glycerophosphoglycerol (E.coli) → Glycerophosphoglycerol + H+ + 0.36 Hexadecanoate (n-C16:0) + 0.07 Hexadecenoate (n-C16:1) + 0.5 Octadecenoate (n-C18:1) + 0.02 Tetradecanoate (n-C14:0) + 0.05 Tetradecenoate (n-C14:1)  (cytosol)
   Genes: WP_025304880.1

116. Phosphlipase A (phosphatidylethanolamine)
   H2O + 0.02 Phosphatidylethanolamine (ecoli) → H+ + 0.36 Hexadecanoate (n-C16:0) + 0.07 Hexadecenoate (n-C16:1) + 0.5 Octadecenoate (n-C18:1) + 0.02 Tetradecanoate (n-C14:0) + 0.05 Tetradecenoate (n-C14:1) + 0.02 Acyl-glycerophosphoethanolamine (E.coli)  (cytosol)
   Genes: WP_025304877.1

117. Lysophospholipase L (acyl-glycerophosphoethanolamine)
   H2O + 0.02 Acyl-glycerophosphoethanolamine (E.coli) → Sn-Glycero-3-phosphoethanolamine + H+ + 0.36 Hexadecanoate (n-C16:0) + 0.07 Hexadecenoate (n-C16:1) + 0.5 Octadecenoate (n-C18:1) + 0.02 Tetradecanoate (n-C14:0) + 0.05 Tetradecenoate (n-C14:1)  (cytosol)
   Genes: WP_025304880.1

118. Undecaprenyl-diphosphatase
   H2O + Undecaprenyl diphosphate → H+ + Phosphate + Undecaprenyl phosphate  (cytosol)
   Genes: WP_004937204.1 or WP_025302225.1 or WP_025303035.1

119. Undecaprenyl phosphate 4-amino-4-deoxy L-arabinose synthase
   Undecaprenyl phosphate + Uridine 5''-diphospho-{beta}-4-deoxy-4-amino-L-arabinose → Undecaprenyl phosphate-4-amino-4-deoxy-L-arabinose + UDP  (cytosol)
   Genes: WP_025302624.1 or WP_025304512.1

120. Undecaprenyl-diphosphatase (periplasm)
   H2O + Undecaprenyl diphosphate → H+ + Phosphate + Undecaprenyl phosphate  (periplasm)
   Genes: WP_004937204.1 or WP_025302225.1 or WP_025303035.1

121. GDP-mannose phyrophosphatase, EC 3.6.1.21
   GDP-D-mannose + H2O → GMP + 2 H+ + D-Mannose 1-phosphate  (cytosol)
   Genes: WP_025303814.1

122. Mannose-1-phosphate guanylyltransferase (GDP), EC 2.7.7.22
   GDP + H+ + D-Mannose 1-phosphate → GDP-D-mannose + Phosphate  (cytosol)
   Genes: WP_025302180.1